Lactobacillus rhamnosus strain Lrh38 (Tjmoutinho/Lactobacillus): Valine, leucine and isoleucine degradation
Organism: Lacticaseibacillus rhamnosus
4 reactions and 2 genes.
The model file names no subsystems; reactions are grouped by the subsystem or pathway that their identifiers have in BiGG, VMH, KEGG or MetaCyc, so a group may be only a fragment of its pathway.

reaction | equation | compartment | EC | gene rule | PMID
L-Isoleucine:2-oxoglutarate aminotransferase | 2-Oxoglutarate + L-Isoleucine <=> L-Glutamate + 3MOP | cytosol | 2.6.1.42 | 47715_._279_._peg_._26 | -
L-Valine:2-oxoglutarate aminotransferase | 2-Oxoglutarate + L-Valine <=> L-Glutamate + 3-Methyl-2-oxobutanoate | cytosol | 2.6.1.42, 2.6.1.6 | 47715_._279_._peg_._26 | -
L-Leucine:2-oxoglutarate aminotransferase | 2-Oxoglutarate + L-Leucine <=> L-Glutamate + 4MOP | cytosol | 2.6.1.42, 2.6.1.6, 2.6.1.67 | 47715_._279_._peg_._26 | -
acetyl-CoA:propanoyl-CoA 2-C-acetyltransferase | Acetyl-CoA + Propionyl-CoA <=> CoA + 2-Methylacetoacetyl-CoA | cytosol | 2.3.1.16, 2.3.1.9 | 47715_._279_._peg_._2803 | -

Genes: 47715_._279_._peg_._26, 47715_._279_._peg_._2803